O-Antigen nucleotide sugar biosynthesis - Mycobacterium sp. MS1601
KEGG pathway myw00541
Organism: Mycobacterium sp. MS1601 (Prokaryotes > Bacteria > Actinomycetota > Mycobacterium)
Projected from a reference pathway through KEGG orthologs, so not all of it need apply to this organism.
Class: Metabolism > Glycan biosynthesis and metabolism

dTDP-L-Rha biosynthesis, Glc-1P => dTDP-L-Rha (module M00793, complete in this genome):
1. D-Glucose 1-phosphate => dTDP-glucose. dTTP + D-Glucose 1-phosphate <=> Diphosphate + dTDP-glucose (R02328, EC 2.7.7.24). Catalysed by glucose-1-phosphate thymidylyltransferase: BVC93_16110, BVC93_25435.
2. dTDP-glucose => dTDP-4-oxo-6-deoxy-D-glucose. dTDP-glucose <=> dTDP-4-oxo-6-deoxy-D-glucose + H2O (R06513, EC 4.2.1.46). Catalysed by dTDP-glucose 4,6-dehydratase: BVC93_03815, BVC93_25430.
3. dTDP-4-oxo-6-deoxy-D-glucose <=> dTDP-4-dehydro-beta-L-rhamnose (R06514, EC 5.1.3.13). Catalysed by dTDP-4-dehydrorhamnose 3,5-epimerase: BVC93_03820, BVC93_05120; dTDP-4-dehydrorhamnose 3,5-epimerase/reductase: BVC93_25425.
4. dTDP-4-dehydro-beta-L-rhamnose => dTDP-L-rhamnose. dTDP-L-rhamnose + NADP+ <=> dTDP-4-dehydro-beta-L-rhamnose + NADPH + H+ (R02777, EC 1.1.1.133). Catalysed by dTDP-4-dehydrorhamnose reductase: BVC93_02315; dTDP-4-dehydrorhamnose 3,5-epimerase/reductase: BVC93_25425.

Further reactions:
UDP-glucose => UDP-glucuronate. UDP-glucose + H2O + 2 NAD+ <=> UDP-glucuronate + 2 NADH + 2 H+ (R00286, EC 1.1.1.22). Catalysed by UDPglucose 6-dehydrogenase: BVC93_04695, BVC93_16095.
D-Glucose 1-phosphate <=> CDP-glucose. CTP + D-Glucose 1-phosphate <=> Diphosphate + CDP-glucose (R00956, EC 2.7.7.33). Catalysed by glucose-1-phosphate cytidylyltransferase: BVC93_05100.
D-Mannose 1-phosphate <=> GDP-mannose. GTP + D-Mannose 1-phosphate <=> Diphosphate + GDP-mannose (R00885, EC 2.7.7.13). Catalysed by mannose-1-phosphate guanylyltransferase: BVC93_02305.
D-Glucose 1-phosphate <=> UDP-glucose. UTP + D-Glucose 1-phosphate <=> Diphosphate + UDP-glucose (R00289, EC 2.7.7.9). Catalysed by UTP--glucose-1-phosphate uridylyltransferase: BVC93_06370.
N-Acetyl-alpha-D-glucosamine 1-phosphate => UDP-N-acetyl-alpha-D-glucosamine. UTP + N-Acetyl-alpha-D-glucosamine 1-phosphate <=> Diphosphate + UDP-N-acetyl-alpha-D-glucosamine (R00416, EC 2.7.7.23). Catalysed by bifunctional UDP-N-acetylglucosamine pyrophosphorylase / glucosamine-1-phosphate N-acetyltransferase: BVC93_17170.

Compounds on the reference map, across all species:
UDP-glucose; UDP-N-acetyl-alpha-D-glucosamine; GDP-mannose; D-Glucose 1-phosphate; CMP-N-acetylneuraminate; UDP-glucuronate; D-Ribulose 5-phosphate; UDP-N-acetyl-D-galactosamine; N-Acetylneuraminate; D-Mannose 6-phosphate; GDP-L-fucose; CDP-glucose; D-Mannose 1-phosphate; N-Acetyl-D-mannosamine; dTDP-4-dehydro-beta-L-rhamnose; dTDP-glucose; Ferricytochrome b5; Ferrocytochrome b5; D-Arabinose 5-phosphate; UDP-N-acetyl-D-mannosamine; 3-Deoxy-D-manno-octulosonate; CDP-4-dehydro-6-deoxy-D-glucose; GDP-4-dehydro-6-deoxy-D-mannose; CDP-abequose; UDP-L-rhamnose; UDP-L-iduronate; GDP-6-deoxy-D-talose; GDP-6-deoxy-D-mannose; dTDP-6-deoxy-beta-L-talose; dTDP-L-rhamnose; N-Glycoloyl-neuraminate; CDP-3,6-dideoxy-D-glucose; CDP-3,6-dideoxy-D-mannose; CMP-N-glycoloylneuraminate; UDP-4-dehydro-6-deoxy-D-glucose; CMP-3-deoxy-D-manno-octulosonate; N-Acetyl-D-mannosamine 6-phosphate; dTDP-4-amino-4,6-dideoxy-D-glucose; CDP-4-dehydro-3,6-dideoxy-D-glucose; dTDP-4-amino-4,6-dideoxy-D-galactose; 3-Deoxy-D-manno-octulosonate 8-phosphate; N-Acetyl-alpha-D-glucosamine 1-phosphate; UDP-N-acetyl-2-amino-2-deoxy-D-glucuronate; UDP-2-acetamido-4-dehydro-2,6-dideoxyglucose; UDP-2-acetamido-4-amino-2,4,6-trideoxy-alpha-D-glucose; Sedoheptulose 7-phosphate; dTDP-4-acetamido-4,6-dideoxy-D-glucose; UDP-N-acetyl-D-mannosaminouronate; N-Acetylneuraminate 9-phosphate; ADP-D-glycero-beta-D-manno-heptose; ADP-L-glycero-beta-D-manno-heptose; dTDP-D-fucose; D-glycero-beta-D-manno-Heptose 7-phosphate; D-glycero-beta-D-manno-Heptose 1-phosphate; D-glycero-beta-D-manno-Heptose 1,7-bisphosphate; dTDP-4-oxo-6-deoxy-D-glucose; dTDP-3-oxo-6-deoxy-D-glucose; dTDP-3-amino-3,6-dideoxy-D-glucose; UDP-N-acetyl-D-galactosaminuronic acid; UDP-L-Ara4N; UDP-L-Ara4FN; UDP-L-Ara4O; Undecaprenyl phosphate alpha-L-Ara4FN; Undecaprenyl phosphate alpha-L-Ara4N; CDP-4-dehydro-3,6-dideoxy-D-glucose epimer; CDP-ascarylose; UDP-4-keto-rhamnose; UDP-2,3-diacetamido-2,3-dideoxy-alpha-D-glucuronate; UDP-2,3-diacetamido-2,3-dideoxy-alpha-D-mannuronate; UDP-2-acetamido-2,6-dideoxy-beta-L-arabino-hexos-4-ulose; D-glycero-alpha-D-manno-Heptose 7-phosphate; D-glycero-alpha-D-manno-Heptose 1,7-bisphosphate; D-glycero-alpha-D-manno-Heptose 1-phosphate; GDP-D-glycero-alpha-D-manno-heptose; dTDP-3-amino-3,6-dideoxy-alpha-D-galactopyranose; dTDP-3-dehydro-6-deoxy-alpha-D-galactopyranose; UDP-4-amino-4,6-dideoxy-N-acetyl-beta-L-altrosamine; UDP-2,4-bis(acetamido)-2,4,6-trideoxy-beta-L-altropyranose; 2,4-Bis(acetamido)-2,4,6-trideoxy-beta-L-altropyranose; Pseudaminic acid; CMP-pseudaminic acid; dTDP-3-acetamido-3,6-dideoxy-alpha-D-galactopyranose; UDP-N,N'-diacetylbacillosamine; UDP-2-acetamido-3-amino-2,3-dideoxy-alpha-D-glucuronate; UDP-2-acetamido-2-deoxy-alpha-D-ribo-hex-3-uluronate; dTDP-4-acetamido-4,6-dideoxy-alpha-D-galactose; N,N'-Diacetyllegionaminate; CMP-N,N'-diacetyllegionaminate; 2,4-Diacetamido-2,4,6-trideoxy-D-mannopyranose; GDP-4-dehydro-3,6-dideoxy-alpha-D-mannose; GDP-beta-L-colitose; GDP-4-amino-4,6-dideoxy-alpha-D-mannose; GDP-4-acetamido-4,6-dideoxy-alpha-D-mannose; dTDP-alpha-D-fucofuranose; UDP-2-acetamido-2,6-dideoxy-beta-L-talose; UDP-2-acetamido-2,6-dideoxy-beta-L-lyxo-4-hexulose; UDP-N-acetyl-beta-L-fucosamine; 3-Deoxy-D-glycero-D-galacto-non-2-ulopyranosonate; 3-Deoxy-D-glycero-D-galacto-non-2-ulopyranosonate 9-phosphate; CMP-3-deoxy-D-glycero-D-galacto-non-2-ulopyranosonate; UDP-2-acetamido-2-deoxy-alpha-D-galacturonamide; UDP-2,3-dideoxy-2-acetamido-3-acetamidino-alpha-D-mannuronic acid; UDP-2-acetamido-4-(D-alanylamino)-2,4,6-trideoxy-alpha-D-glucopyranose; UDP-2-acetamido-4-(D-alanylamino)-2,4,6-trideoxy-alpha-D-mannopyranose; 2-Acetamido-4-(D-alanylamino)-2,4,6-trideoxy-D-mannopyranose; 5-N-Acetyl-7-N-(D-alanyl)-legionaminic acid; CMP-5-N-acetyl-7-N-(D-alanyl)-legionaminic acid; UDP-2,4-diacetamido-2,4,6-trideoxy-beta-L-idose; UDP-2,4-diacetamido-2,4,6-trideoxy-beta-L-gulose; 2,4-Diacetamido-2,4,6-trideoxy-beta-L-gulose; 5,7-Diacetamido-3,5,7,9-tetradeoxy-L-glycero-D-galacto-non-2-ulosonic acid; CMP-5,7-diacetamido-3,5,7,9-tetradeoxy-L-glycero-D-galacto-non-2-ulosonic acid; dTDP-3-acetamido-3,6-dideoxy-alpha-D-glucose; UDP-2-acetamido-2,6-dideoxy-alpha-D-galactose; UDP-2-acetamido-2,6-dideoxy-alpha-D-glucose; UDP-2,6-dideoxy-2-acetamidino-beta-L-galactose; UDP-4-amino-4,6-dideoxy-N-acetyl-beta-L-idosamine; GDP-N-formyl-alpha-D-perosamine; UDP-2-acetamido-4-amino-2,4,6-trideoxy-D-galactose; UDP-2-acetamido-2-deoxy-L-altruronic acid; UDP-N-acetyl-alpha-D-xylosamine; UDP-yelosamine

Modules complete in this genome:
dTDP-L-Rha biosynthesis, Glc-1P => dTDP-L-Rha (M00793)

Related pathways:
Pentose phosphate pathway; Fructose and mannose metabolism; Amino sugar and nucleotide sugar metabolism
